Cardiolipin Biosynthesis CL(10:0/10:0/18:0/28:1(11Z)) (SMP0002794, PW003592)

Organism: Saccharomyces cerevisiae
Category: Metabolite Pathway / Metabolic

Reactions and transport:
1. Hydrogen Ion + Glycerone phosphate + NADPH => NADP + Glycerol 3-phosphate
2. (2E)-Hexadecenoyl-CoA + Glycerol 3-phosphate => Coenzyme A + 1-palmitoylglycerol 3-phosphate; catalyst: Glycerol-3-phosphate O-acyltransferase (GPT2, SCT1)
3. Palmityl-CoA + 1-palmitoylglycerol 3-phosphate => Coenzyme A + PA(10:0/10:0); catalyst: oleoyl-CoA: lysophosphatidate acyltransferase (LOA1, ALE1, TGL4, SLC1, TGL5)
4. Transport: PA(10:0/10:0) [Mitochondrial Outer Membrane] => PA(10:0/10:0) [Inner Membrane]; transporter: Ups1/Mdm35p heterodimer (UPS1, MDM35)
5. Transport: PA(10:0/10:0) [Endoplasmic Reticulum] => PA(10:0/10:0) [Mitochondrial Outer Membrane]; transporter: ERMES COMPLEX (MMM1, MDM12, MDM10, MDM34)
6. Cytidine triphosphate + Hydrogen Ion + PA(10:0/10:0) => CDP-DG(10:0/10:0) + Pyrophosphate; catalyst: Phosphatidate cytidylyltransferase (CDS1, TAM41); EC 2.7.7.41
7. CDP-DG(10:0/10:0) + Glycerol 3-phosphate => Cytidine monophosphate + PGP(10:0/10:0) + Hydrogen Ion; catalyst: CDP-diacylglycerol--glycerol-3-phosphate 3-phosphatidyltransferase (PGS1); EC 2.7.8.5
8. PGP(10:0/10:0) + Water => PG(10:0/10:0) + Phosphate; catalyst: Phosphatidylglycerophosphatase GEP4, mitochondrial (GEP4); EC 3.1.3.27
9. CDP-DG(18:0/28:1(11Z)) + PG(10:0/10:0) => Cytidine monophosphate + Hydrogen Ion + CL(10:0/10:0/18:0/28:1(11Z)); catalyst: Cardiolipin synthase (CMP-forming) (CRD1); EC 2.7.8.41
10. CL(10:0/10:0/18:0/28:1(11Z)) => CL(10:0/10:0/18:0/28:1(11Z)) (the change is not specified)
11. CL(10:0/10:0/18:0/28:1(11Z)) => 1-MLCL(0:0/10:0/10:0/18:0); catalyst: lipase Cldp1 (CENPK1137D_3078)
12. 1-MLCL(0:0/10:0/10:0/18:0) => 2-MLCL(10:0/10:0/18:0/0:0)
13. 2-MLCL(10:0/10:0/18:0/0:0) => 2-MLCL(10:0/10:0/18:0/0:0) (the change is not specified)
14. 2-MLCL(10:0/10:0/18:0/0:0) => CL(10:0/10:0/18:0/28:1(11Z)); catalyst: transacylase Taz1p (CENPK1137D_1833)

Proteins:
Glycerol-3-phosphate O-acyltransferase 2 (GPT2, P36148); Glycerol-3-phosphate O-acyltransferase 1 (SCT1, P32784); acyl-CoA:lyso-phospholipid acyltransferase (ALE1, Q08548); Probable 1-acyl-sn-glycerol-3-phosphate acyltransferase (SLC1, P33333); Lipase 4 (TGL4, P36165); Lysophosphatidic acid:oleoyl-CoA acyltransferase 1 (LOA1, Q06508); Lipase 5 (TGL5, Q12043); CDP-diacylglycerol--glycerol-3-phosphate 3-phosphatidyltransferase (PGS1, P25578); Phosphatidate cytidylyltransferase, mitochondrial (TAM41, P53230); Phosphatidylglycerophosphatase GEP4, mitochondrial (GEP4, P38812); Protein UPS1, mitochondrial (UPS1, Q05776); Mitochondrial distribution and morphology protein 34 (MDM34, P53083); Phosphatidate cytidylyltransferase (CDS1, P38221); Mitochondrial distribution and morphology protein 35 (MDM35, O60200); Maintenance of mitochondrial morphology protein 1 (MMM1, P41800); Mitochondrial distribution and morphology protein 10 (MDM10, P18409); Mitochondrial distribution and morphology protein 12 (MDM12, Q92328); Cardiolipin synthase (CMP-forming) (CRD1, Q07560); lipase Cldp1 (CENPK1137D_3078, N1P9W4); transacylase Taz1p (CENPK1137D_1833, N1NWI7)

Metabolites:
(2E)-Hexadecenoyl-CoA; 1-MLCL(0:0/10:0/10:0/18:0); 1-palmitoylglycerol 3-phosphate; 2-MLCL(10:0/10:0/18:0/0:0); CDP-DG(10:0/10:0); CDP-DG(18:0/28:1(11Z)); CL(10:0/10:0/18:0/28:1(11Z)); Coenzyme A; Cytidine monophosphate; Cytidine triphosphate; Glycerol 3-phosphate; Glycerone phosphate; Hydrogen Ion; NADP; NADPH; PA(10:0/10:0); PG(10:0/10:0); PGP(10:0/10:0); Palmityl-CoA; Phosphate; Pyrophosphate; Water

Description:
The biosynthesis of cardiolipin (CL) begins in the endoplasmic reticulum. Glycerone phosphate interacts with an NADPH resulting in the release of NADP and glycerol 3-phosphate. Glycerol 3-phosphate reacts with glycerol-3-phosphate O-acyltransferase resulting in the release of 1-acyl-sn-glycerol 3-phosphate (lysophosphatidic acid or LysoPA). The resulting compound reacts with an acyl-CoA via lysophosphatidate acyltransferase, resulting in the release of a phosphatidic acid (PA or 1,2-diacyl-sn-glycerol 3-phosphate). Phosphatidic acid is transported to the mitochondrial outer membrane. Once in, it gets transported into the mitochondrial inner membrane. The phosphatidic acid reacts with cytidine triphosphate through a phosphatidate cytidyltransferase resulting in the release of a CDP-diacylglycerol (CDP-DG). The resulting compound reacts with a glycerol 3-phosphate through a CDP-diacylglycerol-glycerol-3-phosphate 3-phosphatidyltransferase resulting in the release of cytidine monophosphate and phosphatidylglycerophosphate (PGP). PGP reacts with phosphatidylglycerophosphatase GEP4 resulting in the release of phosphatidylglycerol (PG). PG reacts with a CDP-DG through a cardiolipin synthase resulting in the release of CL and cytidine monophosphate. Cardiolipin remodelling begins with the removal of an acyl chain to form 1-monolysocardiolipin (1-MLCL) via the lipase Cld1p. This is followed by the enzyme Taz1p transferring an acyl chain from a phospholipid (e.g. phosphatidylcholine) to reform cardiolipin.

References:
PMID 8196651, PMID 7961476, PMID 15210723, PMID 7476212, PMID 8789261, PMID 9169874, PMID 11544256, PMID 8196765, PMID 24374639, PMID 7608137, PMID 1332308, PMID 8972579, PMID 8203164